1316412.3 (emmamglass/PATHGENN): Fructose and mannose metabolism
Organism: Streptococcus sp. HSISS3
9 reactions and 15 genes.
The model file names no subsystems; reactions are grouped by the subsystem or pathway that their identifiers have in BiGG, VMH, KEGG or MetaCyc, so a group may be only a fragment of its pathway.
Identifiers like lpq:AF91_15385 are KEGG genes, often of other species, which seem to stand in for this genome's matching genes.

1. Protein-N(pai)-phosphohistidine:sugar N(pai)-phosphotransferase (rxn15351_c), EC 2.7.1.69
   beta-D-Mannose + Protein N-pros-phosphohistidine <=> D-mannose-6-phosphate + Protein histidine  (cytosol)
   Genes: lpq:AF91_15385 or ssr:SALIVB_0328 or ssah:HSISS4_00256 or strs:SSAL8618_01830 or seqi:A6J79_04545 or strs:SSAL8618_01825 or seqi:A6J79_04515

2. D-mannose-6-phosphate aldose-ketose-isomerase (rxn32684_c), EC 5.3.1.8
   D-mannose-6-phosphate <=> 6-O-phosphonato-beta-D-fructofuranose  (cytosol)
   Genes: strs:SSAL8618_06655

3. ATP:D-fructose 6-phosphotransferase (rxn32658_c), EC 2.7.1.1, 2.7.1.4
   ATP + D-Fructose <=> ADP + H+ + 6-O-phosphonato-beta-D-fructofuranose  (cytosol)
   Genes: stj:SALIVA_1803

4. Protein-N(pai)-phosphohistidine:sugar N(pai)-phosphotransferase (rxn06224_c), EC 2.7.1.69
   D-Mannitol + Protein N-pros-phosphohistidine <=> 1-O-phosphonato-D-mannitol + Protein histidine  (cytosol)
   Genes: dat:HRM2_08670

5. Protein-N(pai)-phosphohistidine:sugar N(pai)-phosphotransferase (rxn06348_c), EC 2.7.1.69
   D-Fructose + Protein N-pros-phosphohistidine <=> D-fructose-1-phosphate + Protein histidine  (cytosol)
   Genes: ssr:SALIVB_0402

6. Fructose-1-Phosphate Kinase (rxn30019_c), EC 2.7.1.56
   D-fructose-1-phosphate + ATP <=> D-fructose-1,6-bisphosphate + ADP + H+  (cytosol)
   Genes: ssr:SALIVB_0401

7. D-Fructose 1-phosphate D-glyceraldehyde-3-phosphate-lyase (rxn38459_c), EC 4.1.2.13
   D-fructose-1-phosphate <=> D-Glyceraldehyde + Glycerone-phosphate  (cytosol)
   Genes: ssr:SALIVB_2030

8. Mannose-1-Phosphate Guanylyltransferase (rxn33633_c), EC 2.7.7.13
   D-Mannose1-phosphate + GTP => PPi + GDP-mannose  (cytosol)
   Genes: ful:C4N20_04100

9. beta-D-Fructan fructohydrolase (rxn15088_c), EC 3.2.1.80
   Levan + H2O <=> D-Fructose  (cytosol)
   Genes: ssah:HSISS4_01163

Genes: lpq:AF91_15385, ssr:SALIVB_0328, ssah:HSISS4_00256, strs:SSAL8618_01830, seqi:A6J79_04545, strs:SSAL8618_01825, seqi:A6J79_04515, ful:C4N20_04100, ssah:HSISS4_01163, ssr:SALIVB_0401, ssr:SALIVB_2030, stj:SALIVA_1803, dat:HRM2_08670, ssr:SALIVB_0402, strs:SSAL8618_06655